1034347.3 (emmamglass/ProbioticsAndWomensHealth): Pantothenate and CoA biosynthesis
Organism: Robertmurraya massiliosenegalensis JC6
13 reactions and 17 genes.
The model file names no subsystems; reactions are grouped by the subsystem or pathway that their identifiers have in BiGG, VMH, KEGG or MetaCyc, so a group may be only a fragment of its pathway.
Gene identifiers with a prefix, such as gst:HW35_16265, appear to be sequence matches in KEGG and can belong to other species.

1. (R)-Pantoate:NADP+ 2-oxidoreductase, EC 1.1.1.169
   NADP + Pantoate ⇌ 2-Dehydropantoate + NADPH + H+  (cytosol)
   Genes: gst:HW35_16265 or bon:A361_05045

2. 3-CH3-2-OXOBUTANOATE-OH-CH3-XFER-RXN, EC 2.1.2.11
   H2O + 3-Methyl-2-oxobutanoate + 5-10-Methylenetetrahydrofolate ⇌ Tetrahydrofolate + 2-Dehydropantoate  (cytosol)
   Genes: bmet:BMMGA3_10620

3. ATP:pantothenate 4'-phosphotransferase, EC 2.7.1.33, 2.7.1.34
   Pantetheine + ATP ⇌ Phosphopantetheine + ADP + H+  (cytosol)
   Genes: pmar:B0X71_11220 or bacq:DOE78_00410

4. Pantetheine-Phosphate Adenylyltransferase, EC 2.7.7.3
   ATP + Phosphopantetheine → Dephospho-CoA + PPi  (cytosol)
   Genes: bon:A361_09075

5. Dephospho-Coa Kinase, EC 2.7.1.24
   ATP + Dephospho-CoA → ADP + CoA + H+  (cytosol)
   Genes: bmet:BMMGA3_13010 or amyc:CU254_22845

6. ATP:pantothenate 4'-phosphotransferase, EC 2.7.1.33
   ATP + PAN ⇌ 4-phosphopantothenate + ADP + H+  (cytosol)
   Genes: pmar:B0X71_11220 or bacq:DOE78_00410

7. (R)-4'-Phosphopantothenate:L-Cysteine Ligase, EC 6.3.2.5
   4-phosphopantothenate + CTP + L-Cysteine → PPi + CMP + 2 H+ + (R)-4'-Phosphopantothenoyl-L-cysteine  (cytosol)
   Genes: apo:Arcpr_0427 or ast:Asulf_00329 or bon:A361_09405

8. ATP:pantothenate 4'-phosphotransferase, EC 2.7.1.33
   N-Pantothenoylcysteine + ATP ⇌ (R)-4'-Phosphopantothenoyl-L-cysteine + ADP + H+  (cytosol)
   Genes: pmar:B0X71_11220 or bacq:DOE78_00410

9. N-[(R)-4'-Phosphopantothenoyl]-L-cysteine carboxy-lyase, EC 4.1.1.36
   (R)-4'-Phosphopantothenoyl-L-cysteine + H+ → CO2 + Phosphopantetheine  (cytosol)
   Genes: apo:Arcpr_0427 or ast:Asulf_00329 or bon:A361_09405

10. Acetolactate Synthase, EC 2.2.1.6
   2 Pyruvate + H+ → ALCTT + CO2  (cytosol)
   Genes: baci:B1NLA3E_16880 or sti:Sthe_0507 or bon:A361_21880

11. 2,3-Dihydroxy-3-Methylbutanoate:Nadp+ Oxidoreductase (Isomerizing), EC 1.1.1.86
   NADPH + H+ + ALCTT ⇌ NADP + 2,3-Dihydroxy-isovalerate  (cytosol)
   Genes: bmet:BMMGA3_12755

12. 2,3-Dihydroxy-3-methylbutanoate hydro-lyase, EC 4.2.1.9
   2,3-Dihydroxy-isovalerate → H2O + 3-Methyl-2-oxobutanoate  (cytosol)
   Genes: baci:B1NLA3E_10430

13. CoA:apo-[acyl-carrier-protein] pantetheinephosphotransferase, EC 2.7.8.-, 2.7.8.7
   apo-ACP + CoA ⇌ Adenosine 3-5-bisphosphate + ACP  (cytosol)
   Genes: bsj:UP17_01365

Genes: baci:B1NLA3E_10430, gst:HW35_16265, bon:A361_05045, pmar:B0X71_11220, bacq:DOE78_00410, baci:B1NLA3E_16880, sti:Sthe_0507, bon:A361_21880, bon:A361_09075, bmet:BMMGA3_12755, bmet:BMMGA3_13010, amyc:CU254_22845, bsj:UP17_01365, bmet:BMMGA3_10620, apo:Arcpr_0427, ast:Asulf_00329, bon:A361_09405